Benzoate degradation in Corynebacterium riegelii
Subsystem of 156976.3 (emmamglass/ProbioticsAndWomensHealth), a genome-scale metabolic model of Corynebacterium riegelii. It holds 10 reactions and 13 genes.
The model file names no subsystems; reactions are grouped by the subsystem or pathway that their identifiers have in BiGG, VMH, KEGG or MetaCyc, so a group may be only a fragment of its pathway.
The model names genes by KEGG entries, such as chn:A605_11085. These are probably homologs, not this organism's own genes.

1. 4-Carboxymuconolactone carboxy-lyase (rxn02483_c), EC 4.1.1.44
   4-Carboxymuconolactone + H+ -> CO2 + 3-oxoadipate-enol-lactone  (cytosol)
   Genes: chn:A605_11085

2. 4-Carboxymethylbut-3-en-4-olide enol-lactonohydrolase (rxn02144_c), EC 3.1.1.24
   3-oxoadipate-enol-lactone + H2O <-> 3-Oxoadipate + H+  (cytosol)
   Genes: cii:CIMIT_09340 or noa:BKM31_12440 or cii:CIMIT_11015

3. Catechol:oxygen 1,2-oxidoreductase(decyclizing) (rxn00588_c), EC 1.13.11.1
   Catechol + O2 -> cis,cis-Muconate + 2 H+  (cytosol)
   Genes: cii:CIMIT_11025

4. 2,5-Dihydro-5-oxofuran-2-acetate lyase (decyclizing) (rxn15641_c), EC 5.5.1.1
   cis,cis-Muconate + H+ <-> (+)-Muconolactone  (cytosol)
   Genes: cii:CIMIT_11020

5. (S)-5-oxo-2,5-dihydrofuran-2-acetate delta3-delat2-isomerase (rxn15642_c), EC 5.3.3.4
   (+)-Muconolactone -> 3-oxoadipate-enol-lactone  (cytosol)
   Genes: cii:CIMIT_11055

6. 2-Carboxy-2,5-dihydro-5-oxofuran-2-acetate lyase (decyclizing) (rxn02369_c), EC 5.5.1.2
   4-Carboxymuconolactone -> H+ + 3-Carboxy-cis,cis-muconate  (cytosol)
   Genes: chm:B842_10175

7. 3-hydroxypimeloyl-CoA:NAD+ oxidoreductase (rxn03617_c), EC 1.1.1.259
   3-Hydroxypimelyl-CoA + NAD <-> 3-Ketopimelyl-CoA + NADH + H+  (cytosol)
   Genes: cbw:RR42_s3042

8. 2-Hydroxy-4-oxobutane-1,2,4-tricarboxylate 2,3-hydro-lyase (rxn03089_c), EC 4.2.1.83
   4-Carboxy-4-hydroxy-2-oxoadipate <-> 4-Oxalomesaconate + H2O  (cytosol)
   Genes: gct:GC56T3_2841

9. 4-Hydroxybenzoate,Nadph:Oxygen Oxidoreductase (3-Hydroxylating) (rxn00962_c), EC 1.14.13.2, 1.14.13.33
   4-Hydroxybenzoate + NADPH + O2 + H+ -> H2O + NADP + Protocatechuate  (cytosol)
   Genes: chn:A605_11080

10. Protocatechuate:oxygen 3,4-oxidoreductase (decyclizing) (rxn01192_c), EC 1.13.11.3
   Protocatechuate + O2 -> 3-Carboxy-cis,cis-muconate + 2 H+  (cytosol)
   Genes: chn:A605_11100 or cmd:B841_10215